Terpenoid backbone biosynthesis in Taylorella equigenitalis ATCC 35865
Subsystem of KBase model GCF_000276685.1, a genome-scale metabolic model of Taylorella equigenitalis ATCC 35865. It holds 12 reactions and 7 genes.
The model file names no subsystems; reactions are grouped by the subsystem or pathway that their identifiers have in BiGG, VMH, KEGG or MetaCyc, so a group may be only a fragment of its pathway.

1. dimethyallyl diphosphate:NADP+ oxidoreductase, EC 1.17.1.2
   NADPH + H+ + 1-Hydroxy-2-methyl-2-butenyl 4-diphosphate -> H2O + NADP + DMAPP  (cytosol)
   Genes: KUI_RS02610

2. Dimethylallyl-diphosphate:isopentenyl-diphosphate, EC 2.5.1.1
   Isopentenyldiphosphate + DMAPP -> PPi + H+ + Geranyldiphosphate  (cytosol)
   Genes: KUI_RS01015 and KUI_RS05375

3. Geranyl-diphosphate:isopentenyl-diphosphate geranyltrans-transferase, EC 2.5.1.10
   Isopentenyldiphosphate + Geranyldiphosphate -> PPi + H+ + Farnesyldiphosphate  (cytosol)
   Genes: KUI_RS01015 and KUI_RS05375

4. trans,trans-Farnesyl-diphosphate:isopentenyl-diphosphate farnesyltranstransferase, EC 2.5.1.29
   Isopentenyldiphosphate + Farnesyldiphosphate -> PPi + H+ + Geranylgeranyl diphosphate  (cytosol)
   Genes: (KUI_RS01015 and KUI_RS05375) or KUI_RS05375

5. Undecaprenyl diphosphate synthase, EC 2.5.1.31
   8 Isopentenyldiphosphate + Farnesyldiphosphate <-> 8 PPi + 8 H+ + Bactoprenyl diphosphate  (cytosol)
   Genes: KUI_RS03955

6. 1-Deoxy-D-xylulose-5-phosphate isomeroreductase, EC 1.1.1.267
   NADP + 2-C-methyl-D-erythritol4-phosphate <-> NADPH + H+ + 1-deoxy-D-xylulose5-phosphate  (cytosol)
   Genes: KUI_RS03965

7. 1-hydroxy-2-methyl-2-(E)-butenyl 4-diphosphate reductase (dmpp), EC 1.17.1.2
   NADH + H+ + 1-Hydroxy-2-methyl-2-butenyl 4-diphosphate -> H2O + NAD + DMAPP  (cytosol)
   Genes: KUI_RS02610

8. isopentenyl-diphosphate:NAD+ oxidoreductase, EC 1.17.1.2
   NADH + H+ + 1-Hydroxy-2-methyl-2-butenyl 4-diphosphate -> H2O + NAD + Isopentenyldiphosphate  (cytosol)
   Genes: KUI_RS02610

9. isopentenyl-diphosphate:NAD(P)+ oxidoreductase, EC 1.17.1.2
   NADPH + H+ + 1-Hydroxy-2-methyl-2-butenyl 4-diphosphate -> H2O + NADP + Isopentenyldiphosphate  (cytosol)
   Genes: KUI_RS02610

10. CTP: 2-C-Methyl-D-erythritol 4-phosphate cytidylyltransferase, EC 2.7.7.60
   CTP + 2-C-methyl-D-erythritol4-phosphate -> PPi + 4--cytidine5-diphospho-2-C-methyl-D-erythritol  (cytosol)

11. ATP:4-(Cytidine 5'-diphospho)-2-C-methyl-D-erythritol 2-phosphotransferase, EC 2.7.1.148
   ATP + 4--cytidine5-diphospho-2-C-methyl-D-erythritol <-> ADP + H+ + 2-phospho-4--cytidine5-diphospho-2-C-methyl-D-erythritol  (cytosol)
   Genes: KUI_RS01705

12. 2-Phospho-4-(cytidine 5'-diphospho)-2-C-methyl-D-erythritol CMP-lyase (cyclizing), EC 4.6.1.12
   2-phospho-4--cytidine5-diphospho-2-C-methyl-D-erythritol <-> CMP + 2-C-methyl-D-erythritol2-4-cyclodiphosphate  (cytosol)
   Genes: KUI_RS02280

Genes: KUI_RS02610, KUI_RS01015, KUI_RS05375, KUI_RS03965, KUI_RS02280, KUI_RS01705, KUI_RS03955